Path2Models BMID000000141206: Thiamine metabolism
Organism: Bacillus subtilis subsp. spizizenii (strain ATCC 23059 / NRRL B-14472 / W23)
15 reactions and 14 genes.
The model assigns no subsystems; reactions are grouped by the KEGG pathway of their KEGG reaction, so a group may be only a fragment of its pathway. Arrows are two-way because the pipeline did not curate directions.

- Thiamin triphosphate + ADP ⇌ ATP + Thiamine diphosphate in the intracellular. ATP:thiamine-diphosphate phosphotransferase (EC 2.7.4.15, 2.7.6.2), encoded by BSUW23_08130.
- ATP + thiamine(1+) monophosphate(2-) ⇌ ADP + Thiamine diphosphate in the intracellular. ATP:thiamin-phosphate phosphotransferase (EC 2.7.4.16), encoded by BSUW23_03020.
- H(+) + AMP + Thiamine diphosphate ⇌ ATP + Thiamine in the intracellular. ATP:thiamine diphosphotransferase (EC 2.7.6.2), encoded by BSUW23_08130.
- H2O + Thiamine ⇌ H(+) + 4-amino-5-hydroxymethyl-2-methylpyrimidine + 5-(2-hydroxyethyl)-4-methylthiazole in the intracellular. Thiamin hydrolase (EC 3.5.99.2), encoded by BSUW23_05890.
- 4-amino-5-hydroxymethyl-2-methylpyrimidine ⇌ 5-amino-1-(5-phosphonato-D-ribosyl)imidazol-3-ium in the intracellular. R03472, encoded by BSUW23_04435.
- H(+) + ADP + 4-amino-2-methyl-5-phosphonatomethylpyrimidine(2-) ⇌ ATP + 4-amino-5-hydroxymethyl-2-methylpyrimidine in the intracellular. ATP:4-amino-5-hydroxymethyl-2-methylpyrimidine 5-phosphotransferase (EC 2.7.1.49), encoded by BSUW23_05920.
- H(+) + ADP + 4-methyl-5-(2-phosphonatooxyethyl)thiazole(2-) ⇌ ATP + 5-(2-hydroxyethyl)-4-methylthiazole in the intracellular. ATP:4-methyl-5-(2-hydroxyethyl)-thiazole 2-phosphotransferase (EC 2.7.1.50), encoded by BSUW23_18940.
- H2O + Thiamine diphosphate ⇌ H(+) + thiamine(1+) monophosphate(2-) + phosphate in the intracellular. Thiamin diphosphate phosphohydrolase (EC 3.6.1.15), encoded by BSUW23_03020.
- H(+) + 2-Methyl-4-amino-5-hydroxymethylpyrimidine diphosphate + 4-methyl-5-(2-phosphonatooxyethyl)thiazole(2-) ⇌ diphosphate(3-) + thiamine(1+) monophosphate(2-) in the intracellular. 2-methyl-4-amino-5-hydroxymethylpyrimidine-diphosphate:4-methyl-5-(2-phosphoethyl)-thiazole 2-methyl-4-aminopyridine-5-methenyltransferase (EC 2.5.1.3), encoded by BSUW23_18935.
- Thiamin triphosphate + H2O ⇌ H(+) + Thiamine diphosphate + phosphate in the intracellular. Thiamin-triphosphate phosphohydrolase (EC 3.6.1.28), encoded by BSUW23_08130.
- 2-iminoacetate ⇌ glycine in the intracellular. glycine oxidase (EC 1.4.3.19), encoded by BSUW23_05900.
- L-cysteine zwitterion + [Enzyme]-cysteine ⇌ L-alanine zwitterion + [Enzyme]-S-sulfanylcysteine in the intracellular. L-cysteine:[ThiI] sulfurtransferase (EC 2.8.1.7), encoded by BSUW23_13300 or BSUW23_13500 or BSUW23_14335 or BSUW23_15970.
- [Enzyme]-S-sulfanylcysteine + C15813 ⇌ C15814 in the intracellular. R07461, encoded by BSUW23_14330.
- 2-Methyl-4-amino-5-hydroxymethylpyrimidine diphosphate + ADP ⇌ ATP + 4-amino-2-methyl-5-phosphonatomethylpyrimidine(2-) in the intracellular. ATP:4-amino-2-methyl-5-phosphomethylpyrimidine phosphotransferase (EC 2.7.4.7), encoded by BSUW23_05920.
- H(+) + pyruvate + D-glyceraldehyde 3-phosphate ⇌ CO(2) + 1-deoxy-D-xylulose 5-phosphate(2-) in the intracellular. 1-Deoxy-D-xylulose-5-phosphate pyruvate-lyase (carboxylating) (EC 2.2.1.7), encoded by BSUW23_12010.